Fructose and mannose metabolism in Helicobacter cinaedi
Subsystem of 213.62 (emmamglass/PATHGENN), a genome-scale metabolic model of Helicobacter cinaedi. It holds 7 reactions and 10 genes.
The model file names no subsystems; reactions are grouped by the subsystem or pathway that their identifiers have in BiGG, VMH, KEGG or MetaCyc, so a group may be only a fragment of its pathway.
Identifiers like pcay:FRD00_24375 are KEGG genes, often of other species, which seem to stand in for this genome's matching genes.

- D-Allose 6-phosphate <-> Allulose 6-phosphate in the cytosol. D-Allose-6-Phosphate Aldose-Ketose-Isomerase (EC 5.3.1.-), encoded by pcay:FRD00_24375 or hcp:HCN_1240.
- D-fructose-1-phosphate <-> D-Glyceraldehyde + Glycerone-phosphate in the cytosol. D-Fructose 1-phosphate D-glyceraldehyde-3-phosphate-lyase (EC 4.1.2.13), encoded by hcp:HCN_1226.
- L-Fuculose1-phosphate <-> L-Lactaldehyde + Glycerone-phosphate in the cytosol. L-Fuculose-1-Phosphate Lactaldehyde-Lyase (EC 4.1.2.17), encoded by hcp:HCN_1794.
- D-Mannose1-phosphate <-> D-mannose-6-phosphate in the cytosol. D-Mannose 6-phosphate 1,6-phosphomutase (EC 5.4.2.8), encoded by hcb:HCBAA847_0326.
- GTP + D-Mannose1-phosphate -> PPi + GDP-mannose in the cytosol. Mannose-1-Phosphate Guanylyltransferase (EC 2.7.7.13), encoded by hcp:HCN_1807 or nox:C5F49_02955 or ful:C4N20_04100.
- GDP-mannose -> H2O + GDP-4-dehydro-D-rhamnose in the cytosol. GDP-D-mannose 4,6-dehydratase (EC 4.2.1.47), encoded by hcp:HCN_0694.
- GDP-4-dehydro-D-rhamnose + NADPH + H+ <-> GDP-L-fucose + NADP in the cytosol. GDP-L-fucose synthase (EC 1.1.1.271), encoded by hcp:HCN_0686.

Genes: hcp:HCN_0686, pcay:FRD00_24375, hcp:HCN_1240, hcp:HCN_0694, hcp:HCN_1226, hcp:HCN_1794, hcb:HCBAA847_0326, hcp:HCN_1807, nox:C5F49_02955, ful:C4N20_04100